HOT1A3_Union_gapfill_model_SEED_model (wosnat/HOT1A3-model): Pentose and glucuronate interconversions
Organism: an organism or community that the file does not name
16 reactions and 14 genes.
The model file names no subsystems; reactions are grouped by the subsystem or pathway that their identifiers have in BiGG, VMH, KEGG or MetaCyc, so a group may be only a fragment of its pathway.

1. 5-Dehydro-4-deoxy-D-glucuronate ketol-isomerase (rxn03043_c0), EC 5.3.1.17
   5-Dehydro-4-deoxy-D-glucuronate <-> 2,5-Diketo-3-deoxy-D-gluconate  (cytosol_0)
   Genes: ACZ81_RS11850

2. 2-Dehydro-3-deoxy-D-gluconate:NAD+ 5-oxidoreductase (rxn01124_c0), EC 1.1.1.125, 1.1.1.127
   NAD + 2-keto-3-deoxygluconate <-> NADH + H+ + 2,5-Diketo-3-deoxy-D-gluconate  (cytosol_0)
   Genes: ACZ81_RS11845

3. UTP:alpha-D-glucose-1-phosphate uridylyltransferase (rxn00213_c0), EC 2.7.7.9
   UTP + Glucose-1-phosphate -> PPi + UDP-glucose  (cytosol_0)
   Genes: ACZ81_RS04730

4. UDP glucose NAD plus 6 oxidoreductase (rxn00211_c0), EC 1.1.1.22
   H2O + 2 NAD + UDP-glucose <-> 2 NADH + 3 H+ + UDPglucuronate  (cytosol_0)
   Genes: ACZ81_RS17035

5. D Galacturonate aldose ketose isomerase (rxn01457_c0), EC 5.3.1.12
   D-Galacturonate <-> D-Tagaturonate  (cytosol_0)
   Genes: ACZ81_RS12730 or ACZ81_RS11880

6. D-Galacturonate aldose-ketose-isomerase (rxn15293_c0), EC 5.3.1.12
   galacturonate <-> D-Tagaturonate  (cytosol_0)
   Genes: ACZ81_RS11880

7. L-ribulose-5-phosphate 3-epimerase (rxn02321_c0), EC 5.-.-.-, 5.1.3.1, 5.1.3.22
   L-ribulose-5-phosphate <-> L-Xylulose 5-phosphate  (cytosol_0)
   Genes: ACZ81_RS01925 or ACZ81_RS00965

8. D altronate hydro lyase 2 dehydro 3 deoxy D gluconate forming (rxn01122_c0), EC 4.2.1.7
   D-Altronate -> H2O + 2-keto-3-deoxygluconate  (cytosol_0)
   Genes: ACZ81_RS11875

9. Xylitol:NADP+ oxidoreductase (rxn01043_c0), EC 1.1.1.21, 1.1.1.307
   NADP + Xylitol <-> NADPH + H+ + Xylose  (cytosol_0)
   Genes: ACZ81_RS18510

10. D xylose aldose ketose isomerase (rxn01044_c0), EC 5.3.1.5
   Xylose <-> D-Lyxulose  (cytosol_0)
   Genes: ACZ81_RS15045

11. D-Mannonate:NAD+ 5-oxidoreductase (rxn01775_c0), EC 1.1.1.57
   NAD + D-Mannonate <-> NADH + H+ + D-Fructuronate  (cytosol_0)
   Genes: ACZ81_RS11885

12. D glucuronate aldose ketose isomerase (rxn01080_c0), EC 5.3.1.12
   Glucuronate <-> D-Fructuronate  (cytosol_0)
   Genes: ACZ81_RS12730 or ACZ81_RS11880

13. D-glucuronate aldose-ketose-isomerase (rxn15213_c0), EC 5.3.1.12
   beta-D-Glucuronic acid <-> D-Fructuronate  (cytosol_0)
   Genes: ACZ81_RS11880

14. L lyxose aldose ketose isomerase (rxn01394_c0), EC 5.3.1.-
   L-Lyxulose <-> L-Lyxose  (cytosol_0)
   Genes: ACZ81_RS11880

15. 2-dehydro-3-deoxy-D-arabinonate hydro-lyase (2,5-dioxopentanoate-forming) (rxn16048_c0), EC 4.2.1.141
   2-Dehydro-3-deoxy-D-xylonate -> H2O + 2,5-Dioxopentanoate  (cytosol_0)
   Genes: ACZ81_RS00075

16. 2,5-dioxopentanoate:NADP+ 5-oxidoreductase (rxn00196_c0), EC 1.2.1.26, 1.2.1.3
   H2O + NADP + 2,5-Dioxopentanoate -> NADPH + 2-Oxoglutarate + 2 H+  (cytosol_0)
   Genes: ACZ81_RS02375